One subsystem of 1121364.3 (emmamglass/ProbioticsAndWomensHealth), a genome-scale metabolic model of Corynebacterium massiliense DSM 45435: 6 reactions and 9 genes.
The model file names no subsystems; reactions are grouped by the subsystem or pathway that their identifiers have in BiGG, VMH, KEGG or MetaCyc, so a group may be only a fragment of its pathway.
The model names genes by KEGG entries, such as car:cauri_1401. These are probably homologs, not this organism's own genes.

reaction | equation | compartment | EC | gene rule | PMID
alkanesulfonate, reduced-FMN:oxygen oxidoreductase | Alkanesulfonate + O2 + FMNH2 <-> H2O + FMN + Sulfite + RCHO | cytosol | 1.14.14.5 | car:cauri_1401 | -
Phosphoadenylyl-Sulfate Reductase (Thioredoxin) | 3-phosphoadenylylsulfate + trdrd <-> Adenosine 3-5-bisphosphate + trdox + H+ + Sulfite | cytosol | 1.8.4.8 | ccj:UL81_10515 or chm:B842_11760 | -
thiosulfate:cyanide sulfurtranserase | HCN + H2S2O3 <-> Thiocyanate + H+ + Sulfite | cytosol | 2.8.1.1 | bri:FDF13_08965 or camg:CAMM_11510 or cstr:CBE89_10800 | -
Sulfite Reductase (Ferredoxin) | 6 H+ + Sulfite + 6 Reducedferredoxin <-> 3 H2O + H2S + 6 Oxidizedferredoxin | cytosol | 1.8.7.1 | ccj:UL81_03090 | -
3'-Phospho-5'-Adenylyl Sulfate 3'-Phosphohydrolase | H2O + 3-phosphoadenylylsulfate -> Phosphate + APS | cytosol | 3.1.3.7 | csx:CSING_08330 or ccg:CCASEI_10200 | -
L-Homocysteine Hydrogen-Sulfide-Lyase (Deaminating; 2-Oxobutanoate-Forming) | H2O + Homocysteine -> NH3 + H+ + 2-Oxobutyrate + H2S | cytosol | 4.4.1.2 | - | -

Genes: car:cauri_1401, ccj:UL81_10515, chm:B842_11760, bri:FDF13_08965, camg:CAMM_11510, cstr:CBE89_10800, ccj:UL81_03090, csx:CSING_08330, ccg:CCASEI_10200

Subsystem: Sulfur metabolism